355276.3 (emmamglass/PATHGENN): Fatty acid elongation
Organism: Leptospira borgpetersenii serovar Hardjo-bovis str. L550
25 reactions and 14 genes.
The model file names no subsystems; reactions are grouped by the subsystem or pathway that their identifiers have in BiGG, VMH, KEGG or MetaCyc, so a group may be only a fragment of its pathway.
The model names genes by KEGG entries, such as lmay:DPV73_04530. These are probably homologs, not this organism's own genes.

1. 3-ketoacyl-CoA thiolase, EC 2.3.1.16
   3-Oxododecanoyl-CoA + CoA ⇌ Decanoyl-CoA + Acetyl-CoA  (cytosol)
   Genes: lmay:DPV73_04530 or lbj:LBJ_1020

2. Acetyl-Coa C-Acyltransferase, Putative / 3-Ketoacyl-Coa Thiolase, Putative, EC 2.3.1.16, 2.3.1.9
   Butyryl-CoA + Acetyl-CoA ⇌ 3-Oxohexanoyl-CoA + CoA  (cytosol)
   Genes: lmay:DPV73_04530 or lbl:LBL_2507 or lbj:LBJ_1020 or lbj:LBJ_2862 or lbj:LBJ_2901 or lbj:LBJ_0552

3. 3-Hydroxyacyl-Coa Dehydrogenase (C6:0), EC 1.1.1.211, 1.1.1.35
   NADH + H+ + 3-Oxohexanoyl-CoA ⇌ (S)-Hydroxyhexanoyl-CoA + NAD  (cytosol)
   Genes: vcp:H9L18_12175 or cbw:RR42_s3042

4. Enoyl-Coa Hydratase (C6:0), EC 4.2.1.-, 4.2.1.17, 4.2.1.74
   (S)-Hydroxyhexanoyl-CoA ⇌ H2O + (2E)-Hexenoyl-CoA  (cytosol)
   Genes: lbj:LBJ_2508 or lie:LIF_A2931 or lbj:LBJ_0289 or lwl:FHG68_12360

5. Trans-Hex-2-Enoyl-Coa Reductase, EC 1.3.1.38, 1.3.1.8
   NADPH + H+ + (2E)-Hexenoyl-CoA ⇌ NADP + Hexanoyl-CoA  (cytosol)
   Genes: mict:FIU95_11750

6. Acetyl-Coa C-Acyltransferase, Putative / 3-Ketoacyl-Coa Thiolase, Putative, EC 2.3.1.16
   Hexanoyl-CoA + Acetyl-CoA ⇌ 3-Oxooctanoyl-CoA + CoA  (cytosol)
   Genes: lmay:DPV73_04530 or lbj:LBJ_1020

7. 3-Hydroxyacyl-Coa Dehydrogenase (C8:0), EC 1.1.1.211, 1.1.1.35
   NADH + H+ + 3-Oxooctanoyl-CoA ⇌ (S)-Hydroxyoctanoyl-CoA + NAD  (cytosol)
   Genes: vcp:H9L18_12175 or cbw:RR42_s3042

8. Enoyl-Coa Hydratase (C8:0), EC 4.2.1.17, 4.2.1.74
   (S)-Hydroxyoctanoyl-CoA ⇌ H2O + (2E)-Octenoyl-CoA  (cytosol)
   Genes: lbj:LBJ_2508 or lie:LIF_A2931 or lbj:LBJ_0289 or lwl:FHG68_12360

9. Trans-Oct-2-Enoyl-Coa Reductase, EC 1.3.1.38, 1.3.1.8
   NADPH + H+ + (2E)-Octenoyl-CoA ⇌ NADP + Octanoyl-CoA  (cytosol)
   Genes: mict:FIU95_11750

10. 3-ketoacyl-CoA thiolase, EC 2.3.1.16
   3-Oxodecanoyl-CoA + CoA ⇌ Octanoyl-CoA + Acetyl-CoA  (cytosol)
   Genes: lmay:DPV73_04530 or lbj:LBJ_1020

11. 3-ketoacyl-CoA thiolase, EC 2.3.1.155, 2.3.1.16
   3-Oxopalmitoyl-CoA + CoA ⇌ Myristoyl-CoA + Acetyl-CoA  (cytosol)
   Genes: lmay:DPV73_04530 or lbj:LBJ_1020

12. 3-ketoacyl-CoA thiolase, EC 2.3.1.16
   3-Oxotetradecanoyl-CoA + CoA ⇌ Lauroyl-CoA + Acetyl-CoA  (cytosol)
   Genes: lmay:DPV73_04530 or lbj:LBJ_1020

13. NADPH-dependent trans-2-enoyl-CoA reductase, EC 1.3.1.38, 1.3.1.8
   NADP + Lauroyl-CoA ⇌ NADPH + H+ + (2E)-Dodecenoyl-CoA  (cytosol)
   Genes: mict:FIU95_11750

14. Enoyl-Coa Hydratase (C12:0), EC 4.2.1.17, 4.2.1.74
   (S)-3-Hydroxydodecanoyl-CoA ⇌ H2O + (2E)-Dodecenoyl-CoA  (cytosol)
   Genes: lbj:LBJ_2508 or lie:LIF_A2931 or lbj:LBJ_0289 or lwl:FHG68_12360

15. Trans-Tetradec-2-Enoyl-Coa Reductase, EC 1.3.1.38, 1.3.1.8
   NADPH + H+ + (2E)-Tetradecenoyl-CoA ⇌ NADP + Myristoyl-CoA  (cytosol)
   Genes: mict:FIU95_11750

16. Trans-Dec-2-Enoyl-Coa Reductase, EC 1.3.1.38, 1.3.1.8
   NADPH + H+ + (2E)-Decenoyl-CoA ⇌ NADP + Decanoyl-CoA  (cytosol)
   Genes: mict:FIU95_11750

17. 3-Hydroxyacyl-Coa Dehydrogenase (C16:0), EC 1.1.1.211, 1.1.1.35
   NADH + H+ + 3-Oxopalmitoyl-CoA ⇌ (S)-3-Hydroxyhexadecanoyl-CoA + NAD  (cytosol)
   Genes: vcp:H9L18_12175 or cbw:RR42_s3042

18. Enoyl-Coa Hydratase (C16:0), EC 4.2.1.17, 4.2.1.74
   (S)-3-Hydroxyhexadecanoyl-CoA ⇌ H2O + (2E)-Hexadecenoyl-CoA  (cytosol)
   Genes: lbj:LBJ_2508 or lie:LIF_A2931 or lbj:LBJ_0289 or lwl:FHG68_12360

19. Hexadecanoyl-Coa:Nadp+ Trans-2-Oxidoreductase;, EC 1.3.1.38, 1.3.1.8
   NADPH + H+ + (2E)-Hexadecenoyl-CoA ⇌ NADP + Palmitoyl-CoA  (cytosol)
   Genes: mict:FIU95_11750

20. Palmitoyl-Coa Deacylase, EC 3.1.2.2, 3.1.2.22
   H2O + Palmitoyl-CoA → CoA + H+ + Palmitate  (cytosol)
   Genes: hhy:Halhy_3688

21. 3-Hydroxyacyl-Coa Dehydrogenase (C10:0), EC 1.1.1.211, 1.1.1.35
   NADH + H+ + 3-Oxodecanoyl-CoA ⇌ (S)-Hydroxydecanoyl-CoA + NAD  (cytosol)
   Genes: vcp:H9L18_12175 or cbw:RR42_s3042

22. Enoyl-Coa Hydratase (C10:0), EC 4.2.1.17, 4.2.1.74
   (S)-Hydroxydecanoyl-CoA ⇌ H2O + (2E)-Decenoyl-CoA  (cytosol)
   Genes: lbj:LBJ_2508 or lie:LIF_A2931 or lbj:LBJ_0289 or lwl:FHG68_12360

23. 3-Hydroxyacyl-Coa Dehydrogenase (C12:0), EC 1.1.1.211, 1.1.1.35
   NADH + H+ + 3-Oxododecanoyl-CoA ⇌ (S)-3-Hydroxydodecanoyl-CoA + NAD  (cytosol)
   Genes: vcp:H9L18_12175 or cbw:RR42_s3042

24. 3-Hydroxyacyl-Coa Dehydrogenase (C14:0), EC 1.1.1.211, 1.1.1.35
   NADH + H+ + 3-Oxotetradecanoyl-CoA ⇌ (S)-3-Hydroxytetradecanoyl-CoA + NAD  (cytosol)
   Genes: vcp:H9L18_12175 or cbw:RR42_s3042

25. Enoyl-Coa Hydratase (C14:0), EC 4.2.1.17, 4.2.1.74
   (S)-3-Hydroxytetradecanoyl-CoA ⇌ H2O + (2E)-Tetradecenoyl-CoA  (cytosol)
   Genes: lbj:LBJ_2508 or lie:LIF_A2931 or lbj:LBJ_0289 or lwl:FHG68_12360